seed:Pyruvate Alanine Serine Interconversions in Pseudomonas putida KT2440
Subsystem of Pseudomonas putida KT2440 (brsynth/rptools), a genome-scale metabolic model of Pseudomonas putida KT2440. It holds 3 reactions and 6 genes.

- D-alanine ⇌ L-alanine in the cytoplasm. R20F27F8B (EC 5.1.1.1), encoded by Q88CB2_PSEPK.
- NH4(+) + pyruvate ⇌ L-serine in the cytoplasm. R8B7D9DD0_1 (EC 4.3.1.15, 4.3.1.17, 4.3.1.19), encoded by Q88I57_PSEPK or Q88P66_PSEPK or Q88R37_PSEPK.
- NH4(+) + pyruvate ⇌ L-serine in the cytoplasm. R8B7D9DD0_2 (EC 4.3.1.15, 4.3.1.17, 4.3.1.19), encoded by Q88CN1_PSEPK or Q88HB4_PSEPK.